Tryptophan metabolism in Streptococcus sp. HSISM1
Subsystem of 1316408.3 (emmamglass/PATHGENN), a genome-scale metabolic model of Streptococcus sp. HSISM1. It holds 7 reactions and 6 genes.
The model file names no subsystems; reactions are grouped by the subsystem or pathway that their identifiers have in BiGG, VMH, KEGG or MetaCyc, so a group may be only a fragment of its pathway.
Identifiers like rsa:RSal33209_0845 are KEGG genes, often of other species, which seem to stand in for this genome's matching genes.

reaction | equation | compartment | EC | gene rule | PMID
Hydorogen-peroxide:hydrogen-peroxide oxidoreductase | 2 3-Hydroxyanthranilate + 4 O2 -> 2 O2- + Cinnavalininate + 2 H2O2 + 2 H+ | cytosol | 1.11.1.21, 1.11.1.6 | rsa:RSal33209_0845 | -
Acetyl-CoA:aralkylamine N-acetyltransferase | Serotonin + Acetyl-CoA -> N-Acetylserotonin + CoA + H+ | cytosol | 2.3.1.87 | pcm:AY601_2531 | -
Arylformamidase | N-Formylkynurenine + H2O <-> L-Kynurenine + Formate + H+ | cytosol | 3.5.1.9 | smu:SMU_1172c | -
Aryl-formylamine amidohydrolase | 5-Hydroxy-N-formylkynurenine + H2O <-> 5-Hydroxykynurenine + Formate + H+ | cytosol | 3.5.1.9 | smu:SMU_1172c | -
N-Formylanthranilate amidohydrolase | Formylanthranilate + H2O <-> Formate + H+ + Anthranilate | cytosol | 3.5.1.9 | smu:SMU_1172c | -
Indole Acetamide Hydrolase | Indole-3-acetamide + H2O -> Indoleacetate + NH3 | cytosol | 3.5.1.4 | vei:Veis_0353 or lagg:B0E33_10030 | -
2-Aminomuconate Aminohydrolase | o-Aminomuconate + H2O -> NH3 + 4-Oxalocrotonate | cytosol | 3.5.99.5 | mmai:sS8_3505 | -